Pathway: Folate transport and metabolism - Streptococcus mutans UA159-FR
KEGG pathway smua04981
Organism: Streptococcus mutans UA159-FR (Prokaryotes > Bacteria > Bacilli > Streptococcus)
Genes are placed on KEGG's reference pathway by orthology. The organism may not use every step.
Class: Organismal Systems > Digestive system

Genes:
* folA (SMUFR_0824): dihydrofolate reductase [K00287; EC 1.5.1.3]
* mmuM (SMUFR_0829): homocysteine S-methyltransferase [K00547; EC 2.1.1.10]
* thyA (SMUFR_0822): thymidylate synthase [K00560; EC 2.1.1.45]
* glyA (SMUFR_0945): glycine hydroxymethyltransferase [K00600; EC 2.1.2.1]
* SMUFR_0269: 5-formyltetrahydrofolate cyclo-ligase [K01934; EC 6.3.3.2]
